One subsystem of Lactobacillus paracasei subsp. paracasei DSM 5622 (Tjmoutinho/Lactobacillus), a genome-scale metabolic model of Lacticaseibacillus paracasei subsp. paracasei ATCC 25302 = DSM 5622 = JCM 8130: 7 reactions and 8 genes.
The model file names no subsystems; reactions are grouped by the subsystem or pathway that their identifiers have in BiGG, VMH, KEGG or MetaCyc, so a group may be only a fragment of its pathway.

1. glycine synthase, EC 1.4.4.2, 1.8.1.4, 2.1.2.10
   NAD + Glycine + Tetrahydrofolate <=> NADH + CO2 + NH3 + 5-10-Methylenetetrahydrofolate  (cytosol)
   Genes: 1423829_._3_._peg_._79

2. 4-hydroxy-2-oxoglutarate glyoxylate-lyase (pyruvate-forming), EC 4.1.3.16, 4.1.3.42
   4-Hydroxy-2-oxoglutarate <=> Pyruvate + Glyoxalate  (cytosol)
   Genes: 1423829_._3_._peg_._1683 or 1423829_._3_._peg_._1684

3. Glycolate:NADP+ oxidoreductase, EC 1.1.1.26, 1.1.1.79
   NADP + Glycolate <=> NADPH + Glyoxalate + H+  (cytosol)
   Genes: 1423829_._3_._peg_._660 and 1423829_._3_._peg_._660

4. Glycolate:NAD+ oxidoreductase, EC 1.1.1.26, 1.1.1.29, 1.1.99.14
   NAD + Glycolate <=> NADH + Glyoxalate + H+  (cytosol)
   Genes: (1423829_._3_._peg_._660 and 1423829_._3_._peg_._660) or 1423829_._3_._peg_._660

5. 2-Phosphoglycolate phosphohydrolase, EC 3.1.3.18
   H2O + 2-Phosphoglycolate => Phosphate + Glycolate  (cytosol)
   Genes: 1423829_._3_._peg_._2616

6. hydroxypyruvate carboxy-lyase (glycolaldehyde-forming), EC 4.1.1.40
   H+ + Hydroxypyruvate <=> CO2 + Glycolaldehyde  (cytosol)
   Genes: 1423829_._3_._peg_._853 or 1423829_._3_._peg_._854

7. glycolaldehyde:NAD+ oxidoreductase, EC 1.2.1.21
   H2O + NAD + Glycolaldehyde => NADH + 2 H+ + Glycolate  (cytosol)
   Genes: 1423829_._3_._peg_._1386

Subsystem: Glyoxylate and dicarboxylate metabolism